Ascorbate and aldarate metabolism in Enterocloster clostridioformis
Subsystem of 1531.0 (lanl/friendlyNets), a genome-scale metabolic model of Enterocloster clostridioformis. It holds 3 reactions and 3 genes.
The model file names no subsystems; reactions are grouped by the subsystem or pathway that their identifiers have in BiGG, VMH, KEGG or MetaCyc, so a group may be only a fragment of its pathway.

- D-Mucic acid → 5-Dehydro-4-deoxy-D-glucarate + H2O in the cytosol. galactarate hydro-lyase (5-dehydro-4-deoxy-D-glucarate-forming) (EC 4.2.1.42), encoded by QIX89787.1.
- D-Glucarate → 2-Dehydro-3-deoxy-D-glucarate + H2O in the cytosol. D-glucarate hydro-lyase (EC 4.2.1.40), encoded by QIX89788.1 or QIX89783.1.
- D-Glucarate → H2O + 5-Dehydro-4-deoxy-D-glucarate in the cytosol. D-Glucarate hydro-lyase (EC 4.2.1.40), encoded by QIX89788.1 or QIX89783.1.

Genes: QIX89787.1, QIX89788.1, QIX89783.1